One subsystem of SRR9206222.asm1 (Gibbons-Lab/2021_microbiome_course_data), a genome-scale metabolic model of an organism or community that the file does not name: 17 reactions and 17 genes.
The model file names no subsystems; reactions are grouped by the subsystem or pathway that their identifiers have in BiGG, VMH, KEGG or MetaCyc, so a group may be only a fragment of its pathway.

1. AAAN
   Acetaldehyde + Acetyl-CoA + H+ + NADH ⇌ S-acetoin + CoA + NAD+  (cytosol)
   Genes: k141_60_217 and k141_91_286

2. Alcohol dehydrogenase (butanol) NADP depnedent, EC 1.1.1.-, 1.1.1.1, 1.1.1.188, 1.1.1.2, 1.1.1.21
   Butanol + NADP+ → Butanal + H+ + NADPH  (cytosol)
   Genes: k141_83_168

3. Butanol synthase, EC 1.1.1.-
   Butanal + H+ + NADH ⇌ 1-Butanol + NAD+  (cytosol)
   Genes: k141_18_54 or k141_54_312 or k141_68_17 or k141_83_168

4. Butanol synthase (NADPH), EC 1.1.1.-, 1.1.1.1, 1.1.1.188, 1.1.1.2, 1.1.1.21
   Butanal + H+ + NADPH → 1-Butanol + NADP+  (cytosol)
   Genes: k141_83_168

5. 3-HYDROXYBUTYRATE-DEHYDROGENASE-RXN, EC 1.1.1.30
   (R)-3-Hydroxybutanoate + NAD+ ⇌ Acetoacetate + H+ + NADH  (cytosol)
   Genes: k141_48_32 or k141_66_37

6. R R  butanediol dehydrogenase, EC 1.1.1.4
   R R 2 3 Butanediol + NAD+ ⇌ R Acetoin + H+ + NADH  (cytosol)
   Genes: k141_46_80 or k141_54_296

7. Acetoin dehydrogenase, EC 1.1.1.303
   R Acetoin + NAD+ → Diacetyl + H+ + NADH  (cytosol)
   Genes: k141_48_32

8. ACTD_1
   Diacetyl + NADH + H+ → R Acetoin + NAD+  (cytosol)
   Genes: k141_83_171

9. Acetoin dehydrogenase
   R Acetoin + NADP+ → Diacetyl + H+ + NADPH  (cytosol)
   Genes: k141_48_32

10. SAOR
   Diacetyl + NADH + H+ → S-acetoin + NAD+  (cytosol)
   Genes: k141_83_171

11. Butyrate kinase, EC 2.7.2.7
   ATP + Butyrate (n-C4:0) ⇌ ADP + Butanoyl phosphate  (cytosol)
   Genes: k141_58_28

12. Phosphate butyryltransferase, EC 2.3.1.19
   Butanoyl-CoA + Phosphate ⇌ Butanoyl phosphate + CoA  (cytosol)
   Genes: k141_58_27 or k141_83_82

13. HCO3 equilibration reaction, EC 4.2.1.1
   CO2 + H2O ⇌ H+ + Bicarbonate  (cytosol)
   Genes: k141_67_21 or k141_91_280 (can also be spontaneous)

14. T2ECR
   Crotonoyl-CoA + H+ + NADPH → Butanoyl-CoA + NADP+  (cytosol)
   Genes: k141_74_17

15. BNOCA
   Butanoyl-CoA + H+ + NADPH → Butanal + CoA + NADP+  (cytosol)
   Genes: k141_83_168

16. Butyryl-coA reductase (NADH), EC 1.2.1.10, 1.2.1.57, 1.2.1.87
   Butanoyl-CoA + H+ + NADH → Butanal + CoA + NAD+  (cytosol)
   Genes: k141_83_168

17. VACOAI_2
   4 H+ + Vinylacetyl-CoA ⇌ Crotonyl-CoA  (cytosol)

Genes: k141_60_217, k141_91_286, k141_48_32, k141_83_171, k141_83_168, k141_66_37, k141_46_80, k141_54_296, k141_18_54, k141_54_312, k141_68_17, k141_58_28, k141_67_21, k141_91_280, k141_58_27, k141_83_82, k141_74_17

Subsystem: Butanoate metabolism